One subsystem of AGORA2 Streptococcus agalactiae LMG 15083, a genome-scale metabolic model of Streptococcus agalactiae LMG 15083, version 2.01: 3 reactions and 5 genes.

1. geranial:NAD+ oxidoreductase
   H2O + NAD+ + trans-Citral ⇌ Geranic acid + 2 H+ + NADH  (cytosol)
   Genes: SAG0082_RS0106730 or WP_000542450.1

2. 3-hydroxy-5-methylhex-4-enoyl-CoA:NAD+ oxidoreductase
   3-Hydroxy-5-methylhex-4-enoyl-CoA + NAD+ ⇌ 5-Methyl-3-oxo-4-hexenoyl-CoA + H+ + NADH  (cytosol)
   Genes: SAG0082_RS0107610

3. 3-hydroxy-3-(4-methylpent-3-en-1-yl)glutaryl-CoA acetate-lyase
   3-Hydroxy-3-(4-methylpent-3-en-1-yl)glutaryl-CoA ⇌ 7-Methyl-3-oxo-6-octenoyl-CoA + Acetate  (cytosol)
   Genes: SAG0082_RS0103190 or WP_000654092.1

Genes: SAG0082_RS0106730, WP_000542450.1, SAG0082_RS0107610, SAG0082_RS0103190, WP_000654092.1

Subsystem: Geraniol degradation